Carbapenem biosynthesis - Agathobacter rectalis DSM 17629
KEGG pathway ert00332
Organism: Agathobacter rectalis DSM 17629 (Prokaryotes > Bacteria > Clostridia > Agathobacter)
Derived from the reference map by orthology, which does not show that the pathway is active here.
Class: Metabolism > Biosynthesis of other secondary metabolites

[Reactions]
L-Glutamate => L-Glutamyl 5-phosphate. ATP + L-Glutamate <=> ADP + L-Glutamyl 5-phosphate (R00239, EC 2.7.2.11). Catalysed by glutamate 5-kinase: EUR_12240.
L-Glutamyl 5-phosphate => L-Glutamate 5-semialdehyde. L-Glutamate 5-semialdehyde + Orthophosphate + NADP+ <=> L-Glutamyl 5-phosphate + NADPH + H+ (R03313, EC 1.2.1.41). Catalysed by glutamate-5-semialdehyde dehydrogenase: EUR_12270.
